2702.176 (emmamglass/bacterialvaginosis_interactions): genome-scale metabolic model of Gardnerella vaginalis
File 2702.176.sbml in the GitHub repository emmamglass/bacterialvaginosis_interactions.

The model has 782 reactions, 842 metabolites and 398 genes. Metabolites by compartment: cytosol 769, extracellular 73.
The model file names no subsystems; reactions are grouped by the subsystem or pathway that their identifiers have in BiGG, VMH, KEGG or MetaCyc, so a group may be only a fragment of its pathway.

Subsystems (reactions, genes):
- Reactions with no subsystem: 99, 46
- Exchange and demand reactions: 74, 0
- Transport: 66, 0
- Purine metabolism: 60, 47
- Pyrimidine metabolism: 35, 33
- Fatty acid biosynthesis: 33, 5
- Metabolism of xenobiotics by cytochrome P450: 20, 2
- Glycolysis / Gluconeogenesis: 18, 30
- Pentose phosphate pathway: 16, 23
- Cysteine and methionine metabolism: 15, 15
- Arginine and proline metabolism: 14, 12
- One carbon pool by folate: 14, 9
- Starch and sucrose metabolism: 13, 16
- Amino sugar and nucleotide sugar metabolism: 13, 13
- Nicotinate and nicotinamide metabolism: 13, 12
- Phenylalanine, tyrosine and tryptophan biosynthesis: 12, 10
- Glycine, serine and threonine metabolism: 11, 12
- Pantothenate and CoA biosynthesis: 10, 5
- Alanine, aspartate and glutamate metabolism: 9, 13
- Folate biosynthesis: 9, 5
- Porphyrin and chlorophyll metabolism: 8, 9
- Peptidoglycan biosynthesis: 8, 6
- Terpenoid backbone biosynthesis: 8, 5
- Fructose and mannose metabolism: 8, 8
- Pentose and glucuronate interconversions: 8, 8
- Thiamine metabolism: 8, 7
- Galactose metabolism: 7, 17
- Phenylalanine metabolism: 7, 9
- Glycerophospholipid metabolism: 7, 6
- Ubiquinone and other terpenoid-quinone biosynthesis: 7, 4
- Drug metabolism - other enzymes: 6, 5
- Streptomycin biosynthesis: 6, 11
- Tyrosine metabolism: 5, 5
- Propanoate metabolism: 5, 6
- Riboflavin metabolism: 5, 4
- Selenocompound metabolism: 4, 9
- Aminobenzoate degradation: 4, 4
- Glycerolipid metabolism: 4, 5
- Sphingolipid metabolism: 4, 8
- Valine, leucine and isoleucine degradation: 4, 3
- Drug metabolism - cytochrome P450: 4, 2
- Pyruvate metabolism: 4, 4
- Primary bile acid biosynthesis: 4, 1
- D-Glutamine and D-glutamate metabolism: 3, 4
- Lysine biosynthesis: 3, 5
- Valine, leucine and isoleucine biosynthesis: 3, 3
- Taurine and hypotaurine metabolism: 3, 2
- Glyoxylate and dicarboxylate metabolism: 3, 4
- Vitamin B6 metabolism: 3, 2
- Carbon fixation in photosynthetic organisms: 3, 4
- Butanoate metabolism: 2, 2
- Chloroalkane and chloroalkene degradation: 2, 2
- Naphthalene degradation: 2, 2
- Glutathione metabolism: 2, 1
- D-Alanine metabolism: 2, 5
- Nitrogen metabolism: 2, 4
- Tryptophan metabolism: 2, 3
- Citrate cycle (TCA cycle): 2, 3
- Inositol phosphate metabolism: 2, 1
- Methane metabolism: 2, 2
- Aminoacyl-tRNA biosynthesis: 2, 4
- Cyanoamino acid metabolism: 2, 2
- Biotin metabolism: 2, 1
- pyoverdine I biosynthesis: 2, 0
- Carotenoid biosynthesis: 2, 0
- hypotaurine degradation: 2, 0
- archaetidylserine and archaetidylethanolamine biosynthesis: 2, 0
- lactose degradation II: 1, 4
- Fatty Acid Degradation: 1, 2
- Retinol metabolism: 1, 1
- Butirosin and neomycin biosynthesis: 1, 1
- Styrene degradation: 1, 2
- enterobacterial common antigen biosynthesis: 1, 1
- Glycosphingolipid biosynthesis - ganglio series: 1, 4
- cyanate degradation: 1, 2
- S-methyl-5'-thioadenosine degradation III: 1, 1
- superpathway of seleno-compound metabolism: 1, 2
- molybdenum cofactor biosynthesis: 1, 3
- Sulfur metabolism: 1, 1
- Limonene and pinene degradation: 1, 1
- Caprolactam degradation: 1, 1
- Phenylpropanoid biosynthesis: 1, 2
- Chlorocyclohexane and chlorobenzene degradation: 1, 1
- base-degraded thiamine salvage: 1, 1
- phenazine-1-carboxylate biosynthesis: 1, 1
- glycerol degradation V: 1, 1
- Biosynthesis of ansamycins: 1, 2
- Steroid hormone biosynthesis: 1, 1
- Ascorbate and aldarate metabolism: 1, 1
- Histidine metabolism: 1, 1
- ribose phosphorylation: 1, 1
- nitrogen fixation I (ferredoxin): 1, 0
- beta-Alanine metabolism: 1, 0
- assimilatory sulfate reduction II: 1, 0
- superpathway of phospholipid biosynthesis I (bacteria): 1, 0
- L-proline biosynthesis II (from arginine): 1, 0
- poly(ribitol phosphate) wall teichoic acid biosynthesis I (B. subtilis): 1, 0
- indole-3-acetate degradation: 1, 0
- cellulose degradation I (cellulosome): 1, 0
- L-methionine biosynthesis IV (archaea): 1, 0
- superpathway of ergosterol biosynthesis I: 1, 0
- fructoselysine and psicoselysine degradation: 1, 0
- iron reduction and absorption: 1, 0
- 1,3-propanediol biosynthesis (engineered): 1, 0
- hydrogen production I: 1, 0

Biomass reaction Biomass Reaction: 0.4 Protein biosynthesis + 0.15 RNA transcription + 0.05 DNA replication + 0.05 Lipid + 0.2 Cell Wall polymer + 0.2 Cofactor Pool + 20 H2O + 20 ATP => Biomass + 20 ADP + 20 Phosphate